2014_05_20_model (marichards/methanococcus): Phenylalanine, tyrosine and tryptophan biosynthesis
Organism: an organism or community that the file does not name
19 reactions and 17 genes.
The model file names no subsystems; reactions are grouped by the subsystem or pathway that their identifiers have in BiGG, VMH, KEGG or MetaCyc, so a group may be only a fragment of its pathway.

1. L-Aspartate:2-oxoglutarate aminotransferase, EC 2.6.1.57, 2.6.1.78
   Oxaloacetate + Pretyrosine ⇌ L-Aspartate + Prephenate  (cytosol)
   Genes: mmp1072 or mmp1527

2. Prephenate hydro-lyase (decarboxylating), EC 4.2.1.51, 4.2.1.91
   H + Prephenate → CO2 + H2O + Phenylpyruvate  (cytosol)
   Genes: mmp1528

3. Prephenate:NADP+ oxidoreductase(decarboxylating), EC 1.3.1.13
   NADP + Prephenate → CO2 + NADPH + p-hydroxyphenylpyruvate  (cytosol)
   Genes: mmp1514

4. Prephenate:NAD+ oxidoreductase(decarboxylating), EC 1.3.1.12
   NAD + Prephenate → CO2 + NADH + p-hydroxyphenylpyruvate  (cytosol)
   Genes: mmp1514

5. ATP:shikimate 3-phosphotransferase, EC 2.7.1.71
   ATP + Shikimate ⇌ ADP + 3-phosphoshikimate  (cytosol)
   Genes: mmp0320

6. Phosphoenolpyruvate:3-phosphoshikimate, EC 2.5.1.19
   Phosphoenolpyruvate + 3-phosphoshikimate ⇌ H + Phosphate + 5-O-1-Carboxyvinyl-3-phosphoshikimate  (cytosol)
   Genes: mmp1205

7. 5-O-(1-Carboxyvinyl)-3-phosphoshikimate phosphate-lyase, EC 4.2.3.5
   5-O-1-Carboxyvinyl-3-phosphoshikimate → H + Phosphate + Chorismate  (cytosol)
   Genes: mmp1333

8. Chorismate pyruvate-lyase (amino-accepting), EC 4.1.3.27
   NH3 + Chorismate → H + H2O + Pyruvate + Anthranilate  (cytosol)
   Genes: mmp1006 and mmp1005

9. N-(5-Phospho-D-ribosyl)anthranilate:pyrophosphate, EC 2.4.2.18
   PRPP + Anthranilate → PPi + N-5-phosphoribosyl-anthranilate  (cytosol)
   Genes: mmp1007

10. N-(5-Phospho-beta-D-ribosyl)anthranilate ketol-isomerase, EC 5.3.1.24
   N-5-phosphoribosyl-anthranilate ⇌ 1-2-carboxyphenylamino-1-deoxyribulose_5-phosphate  (cytosol)
   Genes: mmp1004

11. 1-(2-Carboxyphenylamino)-1-deoxy-D-ribulose-5-phosphate, EC 4.1.1.48
   H + 1-2-carboxyphenylamino-1-deoxyribulose_5-phosphate → CO2 + H2O + Indoleglycerol_phosphate  (cytosol)
   Genes: mmp1008

12. (1S,2R)-1-C-(indol-3-yl)glycerol 3-phosphate, EC 4.1.2.8, 4.2.1.20
   Indoleglycerol_phosphate ⇌ Glyceraldehyde3-phosphate + indol  (cytosol)
   Genes: mmp1002 and mmp1003

13. L-Serine hydro-lyase (adding indoleglycerol-phosphate), EC 4.2.1.122, 4.2.1.20
   L-Serine + indol → H2O + L-Tryptophan  (cytosol)
   Genes: mmp1002 and mmp1003

14. Chorismate pyruvate-lyase (amino-accepting), EC 4.1.3.27
   L-Glutamine + Chorismate → H + L-Glutamate + Pyruvate + Anthranilate  (cytosol)
   Genes: mmp1006 and mmp1005

15. Chorismate pyruvatemutase, EC 5.4.99.5
   Chorismate → Prephenate  (cytosol)

16. Shikimate:NADP+ 5-oxidoreductase, EC 1.1.1.25, 1.1.1.282
   NADP + Shikimate ⇌ H + NADPH + 3-Dehydroshikimate  (cytosol)
   Genes: mmp0936

17. Phosphoenolpyruvate:D-erythrose-4-phosphate, EC 2.5.1.54, 4.1.2.15
   H2O + Phosphoenolpyruvate + D-Erythrose4-phosphate → H + DAHP + Phosphate  (cytosol)
   Genes: mmp1528

18. 2-Dehydro-3-deoxy-D-arabino-heptonate 7-phosphate phosphate-lyase, EC 4.2.3.4
   DAHP → H + 5-Dehydroquinate + Phosphate  (cytosol)
   Genes: mmp0006

19. 3-Dehydroquinate hydro-lyase, EC 4.2.1.10
   5-Dehydroquinate → H2O + 3-Dehydroshikimate  (cytosol)
   Genes: mmp1394

Genes: mmp0006, mmp1002, mmp1003, mmp1008, mmp1394, mmp1072, mmp1527, mmp1528, mmp1006, mmp1005, mmp1333, mmp1205, mmp1514, mmp0320, mmp1004, mmp0936, mmp1007